Lactobacillus reuteri strain 111f (Tjmoutinho/Lactobacillus): Fatty acid elongation
Organism: Limosilactobacillus reuteri
13 reactions and 2 genes.
The model file names no subsystems; reactions are grouped by the subsystem or pathway that their identifiers have in BiGG, VMH, KEGG or MetaCyc, so a group may be only a fragment of its pathway.

- NAD + (S)-3-Hydroxyhexadecanoyl-CoA <-> NADH + H+ + 3-Oxopalmitoyl-CoA in the cytosol. (S)-3-Hydroxyhexadecanoyl-CoA:NAD+ oxidoreductase (EC 1.1.1.211, 1.1.1.35), encoded by 1598_._334_._peg_._2029 or 1598_._334_._peg_._2029.
- Acetyl-CoA + Myristoyl-CoA <-> CoA + 3-Oxopalmitoyl-CoA in the cytosol. myristoyl-CoA:acetylCoA C-myristoyltransferase (EC 2.3.1.155, 2.3.1.16), encoded by 1598_._334_._peg_._522.
- Acetyl-CoA + Hexanoyl-CoA <-> CoA + 3-Oxooctanoyl-CoA in the cytosol. Hexanoyl-CoA:acetyl-CoA C-acyltransferase (EC 2.3.1.16), encoded by 1598_._334_._peg_._522.
- NAD + (S)-Hydroxyoctanoyl-CoA <-> NADH + H+ + 3-Oxooctanoyl-CoA in the cytosol. (S)-Hydroxyoctanoyl-CoA:NAD+ oxidoreductase (EC 1.1.1.211, 1.1.1.35), encoded by 1598_._334_._peg_._2029 or 1598_._334_._peg_._2029.
- NAD + (S)-3-Hydroxytetradecanoyl-CoA <-> NADH + H+ + 3-Oxotetradecanoyl-CoA in the cytosol. (S)-3-Hydroxytetradecanoyl-CoA:NAD+ oxidoreductase (EC 1.1.1.211, 1.1.1.35), encoded by 1598_._334_._peg_._2029 or 1598_._334_._peg_._2029.
- Acetyl-CoA + Lauroyl-CoA <-> CoA + 3-Oxotetradecanoyl-CoA in the cytosol. Lauroyl-CoA:acetyl-CoA C-acyltransferase (EC 2.3.1.16), encoded by 1598_._334_._peg_._522.
- NAD + (S)-Hydroxydecanoyl-CoA <-> NADH + H+ + 3-Oxodecanoyl-CoA in the cytosol. (S)-Hydroxydecanoyl-CoA:NAD+ oxidoreductase (EC 1.1.1.211, 1.1.1.35), encoded by 1598_._334_._peg_._2029 or 1598_._334_._peg_._2029.
- Acetyl-CoA + Octanoyl-CoA <-> CoA + 3-Oxodecanoyl-CoA in the cytosol. Octanoyl-CoA:acetyl-CoA C-acyltransferase (EC 2.3.1.16), encoded by 1598_._334_._peg_._522.
- Acetyl-CoA + Decanoyl-CoA <-> CoA + 3-Oxododecanoyl-CoA in the cytosol. Decanoyl-CoA:acetyl-CoA C-acyltransferase (EC 2.3.1.16), encoded by 1598_._334_._peg_._522.
- NAD + (S)-3-Hydroxydodecanoyl-CoA <-> NADH + H+ + 3-Oxododecanoyl-CoA in the cytosol. (S)-3-Hydroxydodecanoyl-CoA:NAD+ oxidoreductase (EC 1.1.1.211, 1.1.1.35), encoded by 1598_._334_._peg_._2029 or 1598_._334_._peg_._2029.
- NAD + (S)-3-Hydroxyacyl-CoA <-> NADH + H+ + 3-Oxoacyl-CoA in the cytosol. (3S)-3-Hydroxyacyl-CoA:NAD+ oxidoreductase (EC 1.1.1.-, 1.1.1.211, 1.1.1.35), encoded by 1598_._334_._peg_._2029.
- NAD + (S)-Hydroxyhexanoyl-CoA <-> NADH + H+ + 3-Oxohexanoyl-CoA in the cytosol. (S)-Hydroxyhexanoyl-CoA:NAD+ oxidoreductase (EC 1.1.1.211, 1.1.1.35), encoded by 1598_._334_._peg_._2029 or 1598_._334_._peg_._2029.
- Acetyl-CoA + Butyryl-CoA <-> CoA + 3-Oxohexanoyl-CoA in the cytosol. butanoyl-CoA:acetyl-CoA C-butanoyltransferase (EC 2.3.1.16, 2.3.1.9), encoded by 1598_._334_._peg_._522 or 1598_._334_._peg_._522.

Genes: 1598_._334_._peg_._2029, 1598_._334_._peg_._522